AGORA2 Pseudomonas fluorescens WH6: Transport, periplasmatic (part 2 of 2)
Organism: Pseudomonas fluorescens WH6
381 reactions.
Reactions are grouped by the subsystem they have in other AGORA2 strains.

- Glycyl-L-methionine [extracellular] ⇌ Glycyl-L-methionine [periplasm]. Glycyl-L-methionine diffusion extracellular to periplasm, no gene assigned.
- ATP [cytoplasm] + Glycyl-L-methionine [periplasm] + H2O [cytoplasm] → ADP [cytoplasm] + Glycyl-L-methionine [cytoplasm] + H+ [cytoplasm] + phosphate [cytoplasm]. Glycyl-L-methionine transport via ABC system, periplasmatic, no gene assigned.
- Glycylphenylalanine [extracellular] ⇌ Glycylphenylalanine [periplasm]. Glycylphenylalanine diffusion extracellular to periplasm, no gene assigned.
- ATP [cytoplasm] + Glycylphenylalanine [periplasm] + H2O [cytoplasm] → ADP [cytoplasm] + Glycylphenylalanine [cytoplasm] + H+ [cytoplasm] + phosphate [cytoplasm]. Glycyl-L-phenylalanine transport via ABC system, periplasmatic, no gene assigned.
- Glycylproline [extracellular] ⇌ Glycylproline [periplasm]. Glycylproline diffusion extracellular to periplasm, no gene assigned.
- ATP [cytoplasm] + Glycylproline [periplasm] + H2O [cytoplasm] → ADP [cytoplasm] + Glycylproline [cytoplasm] + H+ [cytoplasm] + phosphate [cytoplasm]. Glycyl-L-proline transport via ABC system, periplasmatic, no gene assigned.
- Glycyl-L-tyrosine [extracellular] ⇌ Glycyl-L-tyrosine [periplasm]. Glycyl-L-tyrosine diffusion extracellular to periplasm, no gene assigned.
- ATP [cytoplasm] + Glycyl-L-tyrosine [periplasm] + H2O [cytoplasm] → ADP [cytoplasm] + Glycyl-L-tyrosine [cytoplasm] + H+ [cytoplasm] + phosphate [cytoplasm]. Glycyl-L-tyrosine transport via ABC system, periplasmatic, no gene assigned.
- Glycine [extracellular] ⇌ Glycine [periplasm]. Glycine diffusion extracellular to periplasm, no gene assigned.
- Glycine [periplasm] + H+ [periplasm] ⇌ Glycine [cytoplasm] + H+ [cytoplasm]. Glycine Reversible Transport via Proton Symport, periplasmatic, no gene assigned.
- Guanine [extracellular] ⇌ Guanine [periplasm]. Guanine diffusion extracellular to periplasm, no gene assigned.
- Guanine [periplasm] + H+ [periplasm] → Guanine [cytoplasm] + H+ [cytoplasm]. guanine transport in via proton symport, periplasmatic, no gene assigned.
- H2O [extracellular] ⇌ H2O [periplasm]. Water diffusion extracellular to periplasm, no gene assigned.
- H2O [periplasm] ⇌ H2O [cytoplasm]. H2O Transport via Diffusion, periplasmatic, no gene assigned.
- Malonate [extracellular] ⇌ Malonate [periplasm]. Malonate diffusion extracellular to periplasm, no gene assigned.
- Malonate [periplasm] + Sodium [periplasm] ⇌ Malonate [cytoplasm] + Sodium [cytoplasm]. Transport of malonate [extraorganism-cytosol](secondary symport), periplasmatic, no gene assigned.
- Hexadecanoate (n-C16:0) [extracellular] ⇌ Hexadecanoate (n-C16:0) [periplasm]. Hexadecanoate (n-C16:0) diffusion extracellular to periplasm, no gene assigned.
- H+ [periplasm] + Hexadecanoate (n-C16:0) [periplasm] → H+ [cytoplasm] + Hexadecanoate (n-C16:0) [cytoplasm]. Hexadecanoate transport via proton symport, periplasmatic, no gene assigned.
- hexanesulfonate [extracellular] ⇌ hexanesulfonate [periplasm]. hexanesulfonate diffusion extracellular to periplasm, no gene assigned.
- ATP [cytoplasm] + H2O [cytoplasm] + hexanesulfonate [periplasm] → ADP [cytoplasm] + H+ [cytoplasm] + hexanesulfonate [cytoplasm] + phosphate [cytoplasm]. hexanesulfonate transport via ABC system, periplasmatic, no gene assigned.
- ATP [cytoplasm] + H2O [cytoplasm] + Hg2+ [cytoplasm] → ADP [cytoplasm] + H+ [cytoplasm] + Hg2+ [periplasm] + phosphate [cytoplasm]. Mercury (Hg+2) ABC transporter, periplasmatic, no gene assigned.
- Hg2+ [extracellular] ⇌ Hg2+ [periplasm]. Hg2+ diffusion extracellular to periplasm, no gene assigned.
- L-histidine [extracellular] ⇌ L-histidine [periplasm]. L-histidine diffusion extracellular to periplasm, no gene assigned.
- ATP [cytoplasm] + H2O [cytoplasm] + L-histidine [periplasm] → ADP [cytoplasm] + H+ [cytoplasm] + L-histidine [cytoplasm] + phosphate [cytoplasm]. L-histidine transport via ABC system, periplasmatic (EC 3.6.3.21), no gene assigned.
- H+ [periplasm] + L-histidine [periplasm] ⇌ H+ [cytoplasm] + L-histidine [cytoplasm]. L-histidine reversible transport via proton symport, periplasmatic, no gene assigned.
- Hypoxanthine [extracellular] ⇌ Hypoxanthine [periplasm]. Hypoxanthine diffusion extracellular to periplasm, no gene assigned.
- Hypoxanthine [periplasm] → Hypoxanthine [cytoplasm]. Hypoxanthine transport irreversible, periplasmatic, no gene assigned.
- H+ [extracellular] ⇌ H+ [periplasm]. proton diffusion extracellular to periplasm, no gene assigned.
- L-isoleucine [extracellular] ⇌ L-isoleucine [periplasm]. L-isoleucine diffusion extracellular to periplasm, no gene assigned.
- ATP [cytoplasm] + H2O [cytoplasm] + L-isoleucine [periplasm] → ADP [cytoplasm] + H+ [cytoplasm] + L-isoleucine [cytoplasm] + phosphate [cytoplasm]. L-isoleucine transport via ABC system, periplasmatic, no gene assigned.
- H+ [periplasm] + L-isoleucine [periplasm] ⇌ H+ [cytoplasm] + L-isoleucine [cytoplasm]. L-isoleucine reversible transport via proton symport, periplasmatic, no gene assigned.
- Indole [extracellular] ⇌ Indole [periplasm]. Indole diffusion extracellular to periplasm, no gene assigned.
- H+ [periplasm] + Indole [periplasm] ⇌ H+ [cytoplasm] + Indole [cytoplasm]. Indole transport via proton symport, reversible, periplasmatic, no gene assigned.
- Isethionic acid [extracellular] ⇌ Isethionic acid [periplasm]. Isethionic acid diffusion extracellular to periplasm, no gene assigned.
- ATP [cytoplasm] + H2O [cytoplasm] + Isethionic acid [periplasm] → ADP [cytoplasm] + H+ [cytoplasm] + Isethionic acid [cytoplasm] + phosphate [cytoplasm]. isethionate transport via ABC system, periplasmatic, no gene assigned.
- Isoniazid [extracellular] ⇌ Isoniazid [periplasm]. Isoniazid diffusion extracellular to periplasm, no gene assigned.
- Isoniazid [periplasm] ⇌ Isoniazid [cytoplasm]. Isoniazid permease, periplasmatic, no gene assigned.
- potassium [extracellular] ⇌ potassium [periplasm]. potassium diffusion extracellular to periplasm, no gene assigned.
- potassium [periplasm] ⇌ potassium [cytoplasm]. potassium transport via uniport reversible (facilitated diffusion), periplasmatic, no gene assigned.
- H+ [periplasm] + potassium [cytoplasm] → H+ [cytoplasm] + potassium [periplasm]. potassium proton antiporter irreversible, periplasmatic, no gene assigned.
- D-lactate [extracellular] ⇌ D-lactate [periplasm]. D-lactate diffusion extracellular to periplasm, no gene assigned.
- H+ [periplasm] + D-lactate [periplasm] ⇌ H+ [cytoplasm] + D-lactate [cytoplasm]. D-Lactate Transport via Proton Symport, periplasmatic, no gene assigned.
- L-lactate [extracellular] ⇌ L-lactate [periplasm]. L-lactate diffusion extracellular to periplasm, no gene assigned.
- H+ [periplasm] + L-lactate [periplasm] ⇌ H+ [cytoplasm] + L-lactate [cytoplasm]. L-Lactate Reversible Transport via Proton Symport, periplasmatic, no gene assigned.
- L-cysteate(1-) [extracellular] ⇌ L-cysteate(1-) [periplasm]. L-cysteate(1-) diffusion extracellular to periplasm, no gene assigned.
- L-cysteate(1-) [periplasm] + ATP [cytoplasm] + H2O [cytoplasm] → L-cysteate(1-) [cytoplasm] + ADP [cytoplasm] + H+ [cytoplasm] + phosphate [cytoplasm]. L-cysteate transport via ABC system, periplasmatic, no gene assigned.
- L-leucine [extracellular] ⇌ L-leucine [periplasm]. L-leucine diffusion extracellular to periplasm, no gene assigned.
- ATP [cytoplasm] + H2O [cytoplasm] + L-leucine [periplasm] → ADP [cytoplasm] + H+ [cytoplasm] + L-leucine [cytoplasm] + phosphate [cytoplasm]. L-leucine transport via ABC system, periplasmatic, no gene assigned.
- H+ [periplasm] + L-leucine [periplasm] ⇌ H+ [cytoplasm] + L-leucine [cytoplasm]. L-leucine reversible transport via proton symport, periplasmatic, no gene assigned.
- L-lysine [extracellular] ⇌ L-lysine [periplasm]. L-lysine diffusion extracellular to periplasm, no gene assigned.
- ATP [cytoplasm] + H2O [cytoplasm] + L-lysine [periplasm] → ADP [cytoplasm] + H+ [cytoplasm] + L-lysine [cytoplasm] + phosphate [cytoplasm]. L-lysine transport via ABC system, periplasmatic (EC 3.6.3.21), no gene assigned.
- H+ [periplasm] + L-lysine [periplasm] ⇌ H+ [cytoplasm] + L-lysine [cytoplasm]. L-lysine reversible transport via proton symport, periplasmatic, no gene assigned.
- H+ [periplasm] + L-lysine [cytoplasm] → H+ [cytoplasm] + L-lysine [periplasm]. L-lysine transport out via proton antiport (cytoplasm to extracellular), periplasmatic, no gene assigned.
- Maltohexaose [extracellular] ⇌ Maltohexaose [periplasm]. Maltohexaose diffusion extracellular to periplasm, no gene assigned.
- ATP [cytoplasm] + H2O [cytoplasm] + Maltohexaose [periplasm] → ADP [cytoplasm] + H+ [cytoplasm] + Maltohexaose [cytoplasm] + phosphate [cytoplasm]. maltohexaose transport via ABC system, periplasmatic, no gene assigned.
- maltotriose [extracellular] ⇌ maltotriose [periplasm]. maltotriose diffusion extracellular to periplasm, no gene assigned.
- ATP [cytoplasm] + H2O [cytoplasm] + maltotriose [periplasm] → ADP [cytoplasm] + H+ [cytoplasm] + maltotriose [cytoplasm] + phosphate [cytoplasm]. Maltotriose transport via ABC system, periplasmatic (EC 3.6.3), no gene assigned.
- Maltose [extracellular] ⇌ Maltose [periplasm]. Maltose diffusion extracellular to periplasm, no gene assigned.
- ATP [cytoplasm] + H2O [cytoplasm] + Maltose [periplasm] → ADP [cytoplasm] + H+ [cytoplasm] + Maltose [cytoplasm] + phosphate [cytoplasm]. maltose transport via ABC system, periplasmatic (EC 3.6.3.19), no gene assigned.
- Maltose [periplasm] + Phosphoenolpyruvate [cytoplasm] → Maltose 6-phosphate [cytoplasm] + Pyruvate [cytoplasm]. maltose transport via PEP:Pyr PTS, periplasmatic, no gene assigned.
- L-malate [extracellular] ⇌ L-malate [periplasm]. (S)-malate(2-) diffusion extracellular to periplasm, no gene assigned.
- 2 H+ [periplasm] + L-malate [periplasm] → 2 H+ [cytoplasm] + L-malate [cytoplasm]. Malate transport via proton symport (2 H), periplasmatic, no gene assigned.
- H+ [periplasm] + L-malate [periplasm] ⇌ H+ [cytoplasm] + L-malate [cytoplasm]. L-malate reversible transport via proton symport, periplasmatic, no gene assigned.
- D-Mannose [extracellular] ⇌ D-Mannose [periplasm]. D-Mannose diffusion extracellular to periplasm, no gene assigned.
- ATP [cytoplasm] + H2O [cytoplasm] + D-Mannose [periplasm] → ADP [cytoplasm] + H+ [cytoplasm] + D-Mannose [cytoplasm] + phosphate [cytoplasm]. mannose transport via ABC transporter, periplasmatic, no gene assigned.
- D-Mannose [periplasm] + Phosphoenolpyruvate [cytoplasm] → D-Mannose 6-phosphate [cytoplasm] + Pyruvate [cytoplasm]. D-mannose transport via PEP:Pyr PTS, periplasmatic, no gene assigned.
- L-methionyl-L-alanine [extracellular] ⇌ L-methionyl-L-alanine [periplasm]. L-methionyl-L-alanine diffusion extracellular to periplasm, no gene assigned.
- ATP [cytoplasm] + H2O [cytoplasm] + L-methionyl-L-alanine [periplasm] → ADP [cytoplasm] + H+ [cytoplasm] + L-methionyl-L-alanine [cytoplasm] + phosphate [cytoplasm]. L-methionyl-L-alanine transport via ABC system, periplasmatic, no gene assigned.
- L-methionine-R-sulfoxide [extracellular] ⇌ L-methionine-R-sulfoxide [periplasm]. L-methionine-R-sulfoxide diffusion extracellular to periplasm, no gene assigned.
- ATP [cytoplasm] + H2O [cytoplasm] + L-methionine-R-sulfoxide [periplasm] → ADP [cytoplasm] + H+ [cytoplasm] + L-methionine-R-sulfoxide [cytoplasm] + phosphate [cytoplasm]. L-methionine R-oxide transport via ABC system, periplasmatic, no gene assigned.
- L-Methionine Sulfoxide [extracellular] ⇌ L-Methionine Sulfoxide [periplasm]. L-Methionine Sulfoxide diffusion extracellular to periplasm, no gene assigned.
- ATP [cytoplasm] + H2O [cytoplasm] + L-Methionine Sulfoxide [periplasm] → ADP [cytoplasm] + H+ [cytoplasm] + L-Methionine Sulfoxide [cytoplasm] + phosphate [cytoplasm]. L-methionine S-oxide transport via ABC system, periplasmatic, no gene assigned.
- D-Methionine [extracellular] ⇌ D-Methionine [periplasm]. D-Methionine diffusion extracellular to periplasm, no gene assigned.
- ATP [cytoplasm] + H2O [cytoplasm] + D-Methionine [periplasm] → ADP [cytoplasm] + H+ [cytoplasm] + D-Methionine [cytoplasm] + phosphate [cytoplasm]. D-methionine transport via ABC system, periplasmatic, no gene assigned.
- L-methionine [extracellular] ⇌ L-methionine [periplasm]. L-methionine diffusion extracellular to periplasm, no gene assigned.
- ATP [cytoplasm] + H2O [cytoplasm] + L-methionine [periplasm] → ADP [cytoplasm] + H+ [cytoplasm] + L-methionine [cytoplasm] + phosphate [cytoplasm]. L-methionine transport via ABC system, periplasmatic, no gene assigned.
- magnesium [extracellular] ⇌ magnesium [periplasm]. magnesium diffusion extracellular to periplasm, no gene assigned.
- ATP [cytoplasm] + H2O [cytoplasm] + magnesium [periplasm] → ADP [cytoplasm] + H+ [cytoplasm] + magnesium [cytoplasm] + phosphate [cytoplasm]. magnesium transport via ABC system, periplasmatic, no gene assigned.
- magnesium [cytoplasm] ⇌ magnesium [periplasm]. magnesium transport in/out via permease (no H+), periplasmatic, no gene assigned.
- Mn2+ [extracellular] ⇌ Mn2+ [periplasm]. Mn2+ diffusion extracellular to periplasm, no gene assigned.
- H+ [periplasm] + Mn2+ [periplasm] → H+ [cytoplasm] + Mn2+ [cytoplasm]. manganese transport in via proton symport, periplasmatic, no gene assigned.
- D-Mannitol [extracellular] ⇌ D-Mannitol [periplasm]. D-Mannitol diffusion extracellular to periplasm, no gene assigned.
- D-Mannitol [periplasm] + Phosphoenolpyruvate [cytoplasm] → D-Mannitol 1-phosphate [cytoplasm] + Pyruvate [cytoplasm]. mannitol transport via PEP:Pyr PTS, periplasmatic, no gene assigned.
- 3-(n-Morpholino)Propanesulfonic Acid [extracellular] ⇌ 3-(n-Morpholino)Propanesulfonic Acid [periplasm]. 3-(n-Morpholino)Propanesulfonic Acid diffusion extracellular to periplasm, no gene assigned.
- ATP [cytoplasm] + H2O [cytoplasm] + 3-(n-Morpholino)Propanesulfonic Acid [periplasm] → ADP [cytoplasm] + H+ [cytoplasm] + 3-(n-Morpholino)Propanesulfonic Acid [cytoplasm] + phosphate [cytoplasm]. MOPS transport via ABC system, periplasmatic, no gene assigned.
- Menaquinone 7 [extracellular] ⇌ Menaquinone 7 [periplasm]. Menaquinone 7 diffusion extracellular to periplasm, no gene assigned.
- Menaquinone 7 [periplasm] → Menaquinone 7 [cytoplasm]. Menaquinone secretion (menaquinone 7), periplasmatic, no gene assigned.
- methanesulfonate [extracellular] ⇌ methanesulfonate [periplasm]. methanesulfonate diffusion extracellular to periplasm, no gene assigned.
- ATP [cytoplasm] + H2O [cytoplasm] + methanesulfonate [periplasm] → ADP [cytoplasm] + H+ [cytoplasm] + methanesulfonate [cytoplasm] + phosphate [cytoplasm]. methanesulfonate transport via ABC system (periplasm), periplasmatic, no gene assigned.
- Sodium [extracellular] ⇌ Sodium [periplasm]. Sodium diffusion extracellular to periplasm, no gene assigned.
- H+ [periplasm] + Sodium [cytoplasm] ⇌ H+ [cytoplasm] + Sodium [periplasm]. Sodium Proton Antiporter (H:Na Is 1:1), periplasmatic, no gene assigned.
- Neoprontosil [extracellular] ⇌ Neoprontosil [periplasm]. Neoprontosil diffusion extracellular to periplasm, no gene assigned.
- H+ [periplasm] + Neoprontosil [periplasm] ⇌ H+ [cytoplasm] + Neoprontosil [cytoplasm]. Neoprontosil transport via proton symport, periplasmatic, no gene assigned.
- Ammonium [periplasm] ⇌ Ammonium [cytoplasm]. Transport of Ammonium ion, periplasmatic, no gene assigned.
- Ammonium [extracellular] ⇌ Ammonium [periplasm]. Ammonium diffusion extracellular to periplasm, no gene assigned.
- NMN [extracellular] ⇌ NMN [periplasm]. NMN diffusion extracellular to periplasm, no gene assigned.
- NMN [periplasm] → NMN [cytoplasm]. NMN permease, periplasmatic, no gene assigned.
- Nitrite [extracellular] ⇌ Nitrite [periplasm]. Nitrite diffusion extracellular to periplasm, no gene assigned.
- H+ [periplasm] + Nitrite [periplasm] ⇌ H+ [cytoplasm] + Nitrite [cytoplasm]. nitrite transport in via proton symport, reversible, periplasmatic, no gene assigned.
- Nitrate [extracellular] ⇌ Nitrate [periplasm]. Nitrate diffusion extracellular to periplasm, no gene assigned.
- ATP [cytoplasm] + H2O [cytoplasm] + Nitrate [periplasm] → ADP [cytoplasm] + H+ [cytoplasm] + Nitrate [cytoplasm] + phosphate [cytoplasm]. nitrate transport via ABC system, periplasmatic (EC 3.6.3.26), no gene assigned.
- H+ [periplasm] + Nitrate [periplasm] → H+ [cytoplasm] + Nitrate [cytoplasm]. nitrate transport in via proton symport, periplasmatic, no gene assigned.
- O2 [periplasm] → O2 [cytoplasm]. O2 transport in via diffusion, periplasmatic, no gene assigned.
- O2 [extracellular] ⇌ O2 [periplasm]. O2 diffusion extracellular to periplasm, no gene assigned.
- octadecanoate (n-C18:0) [extracellular] ⇌ octadecanoate (n-C18:0) [periplasm]. octadecanoate (n-C18:0) diffusion extracellular to periplasm, no gene assigned.
- H+ [periplasm] + octadecanoate (n-C18:0) [periplasm] → H+ [cytoplasm] + octadecanoate (n-C18:0) [cytoplasm]. Octadecanoate transport via proton symport, periplasmatic, no gene assigned.
- Olsalazine [extracellular] ⇌ Olsalazine [periplasm]. Olsalazine diffusion extracellular to periplasm, no gene assigned.
- H+ [periplasm] + Olsalazine [periplasm] ⇌ H+ [cytoplasm] + Olsalazine [cytoplasm]. Olsalazine transport via proton symport, periplasmatic, no gene assigned.
- oxalate(2-) [cytoplasm] → oxalate(2-) [periplasm]. Oxalate secretion by diffusion, periplasmatic, no gene assigned.
- oxalate(2-) [extracellular] ⇌ oxalate(2-) [periplasm]. oxalate(2-) diffusion extracellular to periplasm, no gene assigned.
- Lead [extracellular] ⇌ Lead [periplasm]. Lead diffusion extracellular to periplasm, no gene assigned.
- ATP [cytoplasm] + H2O [cytoplasm] + Lead [cytoplasm] → ADP [cytoplasm] + H+ [cytoplasm] + Lead [periplasm] + phosphate [cytoplasm]. Lead (Pb+2) ABC transporter, periplasmatic, no gene assigned.
- Protoheme [extracellular] ⇌ Protoheme [periplasm]. Protoheme diffusion extracellular to periplasm, no gene assigned.
- ATP [cytoplasm] + H2O [cytoplasm] + Protoheme [periplasm] → ADP [cytoplasm] + H+ [cytoplasm] + Protoheme [cytoplasm] + phosphate [cytoplasm]. Heme transport via ABC system, periplasmatic, no gene assigned.
- L-phenylalanine [extracellular] ⇌ L-phenylalanine [periplasm]. L-phenylalanine diffusion extracellular to periplasm, no gene assigned.
- H+ [periplasm] + L-phenylalanine [periplasm] ⇌ H+ [cytoplasm] + L-phenylalanine [cytoplasm]. L-phenylalanine reversible transport via proton symport, periplasmatic, no gene assigned.
- ATP [cytoplasm] + H2O [cytoplasm] + phosphate [periplasm] → ADP [cytoplasm] + H+ [cytoplasm] + 2 phosphate [cytoplasm]. phosphate transport via ABC system, periplasmatic, no gene assigned.
- H+ [periplasm] + phosphate [periplasm] → H+ [cytoplasm] + phosphate [cytoplasm]. PIt6b irreversible, periplasmatic, no gene assigned.
- 3 Sodium [periplasm] + phosphate [periplasm] → 3 Sodium [cytoplasm] + phosphate [cytoplasm]. PIt7ir, periplasmatic, no gene assigned.
- phosphate [extracellular] ⇌ phosphate [periplasm]. hydrogenphosphate diffusion extracellular to periplasm, no gene assigned.
- H+ [cytoplasm] + Propionate [cytoplasm] ⇌ H+ [periplasm] + Propionate [periplasm]. Propionate transport via proton symport reversible, periplasmatic, no gene assigned.
- Propionate [extracellular] ⇌ Propionate [periplasm]. propionate diffusion extracellular to periplasm, no gene assigned.
- H+ [cytoplasm] + Diphosphate [cytoplasm] → H+ [periplasm] + Diphosphate [periplasm]. Diphosphate export via proton symport, periplasmatic, no gene assigned.
- Diphosphate [extracellular] ⇌ Diphosphate [periplasm]. Diphosphate diffusion extracellular to periplasm, no gene assigned.
- Prontosil [extracellular] ⇌ Prontosil [periplasm]. Prontosil diffusion extracellular to periplasm, no gene assigned.
- H+ [periplasm] + Prontosil [periplasm] ⇌ H+ [cytoplasm] + Prontosil [cytoplasm]. Prontosil transport via proton symport, periplasmatic, no gene assigned.
- L-proline [extracellular] ⇌ L-proline [periplasm]. L-proline diffusion extracellular to periplasm, no gene assigned.
- L-proline [periplasm] ⇌ L-proline [cytoplasm]. Transport of Proline via Pat4, periplasmatic, no gene assigned.
- ATP [cytoplasm] + H2O [cytoplasm] + L-proline [periplasm] → ADP [cytoplasm] + H+ [cytoplasm] + phosphate [cytoplasm] + L-proline [cytoplasm]. L-proline transport via ABC system, periplasmatic, no gene assigned.
- H+ [periplasm] + L-proline [periplasm] → H+ [cytoplasm] + L-proline [cytoplasm]. L proline transport in via proton symport, periplasmatic, no gene assigned.
- Sodium [periplasm] + L-proline [periplasm] → Sodium [cytoplasm] + L-proline [cytoplasm]. Na+/Proline-L Symporter, periplasmatic, no gene assigned.
- Putrescine [extracellular] ⇌ Putrescine [periplasm]. Putrescine diffusion extracellular to periplasm, no gene assigned.
- ATP [cytoplasm] + H2O [cytoplasm] + Putrescine [periplasm] → ADP [cytoplasm] + H+ [cytoplasm] + phosphate [cytoplasm] + Putrescine [cytoplasm]. Putrescine-ABC transport, periplasmatic (EC 3.6.3.31), no gene assigned.
- H+ [periplasm] + Putrescine [periplasm] ⇌ H+ [cytoplasm] + Putrescine [cytoplasm]. putrescine transport in via proton symport, periplasmatic, no gene assigned.
- Pyruvate [extracellular] ⇌ Pyruvate [periplasm]. pyruvate diffusion extracellular to periplasm, no gene assigned.
- Riboflavin [extracellular] ⇌ Riboflavin [periplasm]. Riboflavin diffusion extracellular to periplasm, no gene assigned.
- H+ [periplasm] + Riboflavin [periplasm] ⇌ H+ [cytoplasm] + Riboflavin [cytoplasm]. riboflavin transport in via proton symport reversible, periplasmatic, no gene assigned.
- D-ribose [extracellular] ⇌ D-ribose [periplasm]. D-ribose diffusion extracellular to periplasm, no gene assigned.
- ATP [cytoplasm] + H2O [cytoplasm] + D-ribose [periplasm] → ADP [cytoplasm] + H+ [cytoplasm] + phosphate [cytoplasm] + D-ribose [cytoplasm]. D-ribose transport via ABC system, periplasmatic (EC 3.6.3.17), no gene assigned.
- ATP [cytoplasm] + H2O [cytoplasm] + D-ribose [cytoplasm] → ADP [cytoplasm] + H+ [cytoplasm] + phosphate [cytoplasm] + D-ribose [periplasm]. D-ribose transport out via ABC system, periplasmatic, no gene assigned.
- Salicin [extracellular] ⇌ Salicin [periplasm]. Salicin diffusion extracellular to periplasm, no gene assigned.
- Phosphoenolpyruvate [cytoplasm] + Salicin [periplasm] → Pyruvate [cytoplasm] + Salicin 6-phosphate [cytoplasm]. salicin transport via PEP:Pyr PTS, periplasmatic, no gene assigned.
- Sulfanilamide [extracellular] ⇌ Sulfanilamide [periplasm]. Sulfanilamide diffusion extracellular to periplasm, no gene assigned.
- H+ [periplasm] + Sulfanilamide [periplasm] ⇌ H+ [cytoplasm] + Sulfanilamide [cytoplasm]. Sulfanilamide transport via proton symport, periplasmatic, no gene assigned.
- D-glucitol [extracellular] ⇌ D-glucitol [periplasm]. D-glucitol diffusion extracellular to periplasm, no gene assigned.
- Phosphoenolpyruvate [cytoplasm] + D-glucitol [periplasm] → Pyruvate [cytoplasm] + D-Sorbitol 6-phosphate [cytoplasm]. D sorbitol transport via PEPPyr PTS, periplasmatic, no gene assigned.
- D-serine [extracellular] ⇌ D-serine [periplasm]. D-serine diffusion extracellular to periplasm, no gene assigned.
- H+ [periplasm] + D-serine [periplasm] ⇌ H+ [cytoplasm] + D-serine [cytoplasm]. d_Serine transport via proton symport, periplasmatic, no gene assigned.
- L-serine [extracellular] ⇌ L-serine [periplasm]. L-serine diffusion extracellular to periplasm, no gene assigned.
- H+ [periplasm] + L-serine [periplasm] ⇌ H+ [cytoplasm] + L-serine [cytoplasm]. L-serine reversible transport via proton symport, periplasmatic, no gene assigned.
- Siroheme [extracellular] ⇌ Siroheme [periplasm]. Siroheme diffusion extracellular to periplasm, no gene assigned.
- ATP [cytoplasm] + H2O [cytoplasm] + Siroheme [periplasm] → ADP [cytoplasm] + H+ [cytoplasm] + phosphate [cytoplasm] + Siroheme [cytoplasm]. Siroheme transport via ABC system, periplasmatic, no gene assigned.
- sulfate [extracellular] ⇌ sulfate [periplasm]. sulfate diffusion extracellular to periplasm, no gene assigned.
- H+ [periplasm] + sulfate [periplasm] ⇌ H+ [cytoplasm] + sulfate [cytoplasm]. sulfate transport in via proton symport, periplasmatic, no gene assigned.
- ATP [cytoplasm] + H2O [cytoplasm] + sulfate [periplasm] → ADP [cytoplasm] + H+ [cytoplasm] + phosphate [cytoplasm] + sulfate [cytoplasm]. sulfate transport via ABC system, periplasmatic (EC 3.6.3.25), no gene assigned.
- Spermidine [extracellular] ⇌ Spermidine [periplasm]. Spermidine diffusion extracellular to periplasm, no gene assigned.
- ATP [cytoplasm] + H2O [cytoplasm] + Spermidine [periplasm] → ADP [cytoplasm] + H+ [cytoplasm] + phosphate [cytoplasm] + Spermidine [cytoplasm]. spermidine transport via ABC system, periplasmatic (EC 3.6.3.31), no gene assigned.
- Sulfasalazine [extracellular] ⇌ Sulfasalazine [periplasm]. Sulfasalazine diffusion extracellular to periplasm, no gene assigned.
- H+ [periplasm] + Sulfasalazine [periplasm] ⇌ H+ [cytoplasm] + Sulfasalazine [cytoplasm]. Sulfasalazine transport via proton symport, periplasmatic, no gene assigned.
- Succinate [extracellular] ⇌ Succinate [periplasm]. Succinate diffusion extracellular to periplasm, no gene assigned.
- 2 H+ [periplasm] + Succinate [periplasm] → 2 H+ [cytoplasm] + Succinate [cytoplasm]. succinate transport via proton symport (2 H), periplasmatic, no gene assigned.
- Succinate [cytoplasm] ⇌ Succinate [periplasm]. Succinate transport via diffusion, periplasmatic, no gene assigned.
- Sucrose [extracellular] ⇌ Sucrose [periplasm]. Sucrose diffusion extracellular to periplasm, no gene assigned.
- Phosphoenolpyruvate [cytoplasm] + Sucrose [periplasm] → Pyruvate [cytoplasm] + Sucrose 6-phosphate [cytoplasm]. sucrose transport via PEP:Pyr PTS, periplasmatic, no gene assigned.
- sulfoacetate [extracellular] ⇌ sulfoacetate [periplasm]. sulfoacetate diffusion extracellular to periplasm, no gene assigned.
- ATP [cytoplasm] + H2O [cytoplasm] + sulfoacetate [periplasm] → ADP [cytoplasm] + H+ [cytoplasm] + phosphate [cytoplasm] + sulfoacetate [cytoplasm]. sulfoacetate transport via ABC system, periplasmatic, no gene assigned.
- Sulfapyridine [extracellular] ⇌ Sulfapyridine [periplasm]. Sulfapyridine diffusion extracellular to periplasm, no gene assigned.
- H+ [periplasm] + Sulfapyridine [periplasm] ⇌ H+ [cytoplasm] + Sulfapyridine [cytoplasm]. Sulfapyridine transport via proton symport, periplasmatic, no gene assigned.
- 1,2,4-Triaminobenzene [extracellular] ⇌ 1,2,4-Triaminobenzene [periplasm]. 1,2,4-Triaminobenzene diffusion extracellular to periplasm, no gene assigned.
- H+ [periplasm] + 1,2,4-Triaminobenzene [periplasm] ⇌ H+ [cytoplasm] + 1,2,4-Triaminobenzene [cytoplasm]. 1 2 4-Triaminobenzene transport via proton symport, periplasmatic, no gene assigned.
- Taurine [extracellular] ⇌ Taurine [periplasm]. Taurine diffusion extracellular to periplasm, no gene assigned.
- ATP [cytoplasm] + H2O [cytoplasm] + Taurine [periplasm] → ADP [cytoplasm] + H+ [cytoplasm] + phosphate [cytoplasm] + Taurine [cytoplasm]. taurine transport via ABC system, periplasmatic (EC 3.6.3.36), no gene assigned.
- Trehalose [extracellular] ⇌ Trehalose [periplasm]. Trehalose diffusion extracellular to periplasm, no gene assigned.
- Phosphoenolpyruvate [cytoplasm] + Trehalose [periplasm] → Pyruvate [cytoplasm] + alpha,alpha-Trehalose 6-phosphate [cytoplasm]. trehalose transport via PEP:Pyr PTS, periplasmatic (EC 2.7.1.69), no gene assigned.
- L-tryptophan [extracellular] ⇌ L-tryptophan [periplasm]. L-tryptophan diffusion extracellular to periplasm, no gene assigned.
- H+ [periplasm] + L-tryptophan [periplasm] ⇌ H+ [cytoplasm] + L-tryptophan [cytoplasm]. L-tryptophan reversible transport via proton symport, periplasmatic, no gene assigned.
- thiosulfate(2-) [extracellular] ⇌ thiosulfate(2-) [periplasm]. thiosulfate(2-) diffusion extracellular to periplasm, no gene assigned.
- ATP [cytoplasm] + H2O [cytoplasm] + thiosulfate(2-) [periplasm] → ADP [cytoplasm] + H+ [cytoplasm] + phosphate [cytoplasm] + thiosulfate(2-) [cytoplasm]. thiosulfate transport via ABC system, periplasmatic (EC 3.6.3.25), no gene assigned.
- tetradecanoate (n-C14:0) [extracellular] ⇌ tetradecanoate (n-C14:0) [periplasm]. tetradecanoate (n-C14:0) diffusion extracellular to periplasm, no gene assigned.
- H+ [periplasm] + tetradecanoate (n-C14:0) [periplasm] → H+ [cytoplasm] + tetradecanoate (n-C14:0) [cytoplasm]. Tetradecanoate transport via proton symport, periplasmatic, no gene assigned.
- L-tyrosine [extracellular] ⇌ L-tyrosine [periplasm]. L-tyrosine diffusion extracellular to periplasm, no gene assigned.
- uracil [extracellular] ⇌ uracil [periplasm]. uracil diffusion extracellular to periplasm, no gene assigned.
- H+ [periplasm] + uracil [periplasm] → H+ [cytoplasm] + uracil [cytoplasm]. uracil transport in via proton symport, periplasmatic, no gene assigned.
- Urea [extracellular] ⇌ Urea [periplasm]. Urea diffusion extracellular to periplasm, no gene assigned.
- Urea [periplasm] ⇌ Urea [cytoplasm]. Urea Transport via Facilitate Diffusion, periplasmatic, no gene assigned.
- L-valine [extracellular] ⇌ L-valine [periplasm]. L-valine diffusion extracellular to periplasm, no gene assigned.
- ATP [cytoplasm] + H2O [cytoplasm] + L-valine [periplasm] → ADP [cytoplasm] + H+ [cytoplasm] + phosphate [cytoplasm] + L-valine [cytoplasm]. L-valine transport via ABC system, periplasmatic, no gene assigned.
- H+ [periplasm] + L-valine [periplasm] ⇌ H+ [cytoplasm] + L-valine [cytoplasm]. L-valine reversible transport via proton symport, periplasmatic, no gene assigned.
- Xanthine [extracellular] ⇌ Xanthine [periplasm]. Xanthine diffusion extracellular to periplasm, no gene assigned.
- H+ [periplasm] + Xanthine [periplasm] → H+ [cytoplasm] + Xanthine [cytoplasm]. xanthine transport in via proton symport, periplasmatic, no gene assigned.
- aldehydo-D-xylose [extracellular] ⇌ aldehydo-D-xylose [periplasm]. aldehydo-D-xylose diffusion extracellular to periplasm, no gene assigned.
- ATP [cytoplasm] + H2O [cytoplasm] + aldehydo-D-xylose [periplasm] → ADP [cytoplasm] + H+ [cytoplasm] + phosphate [cytoplasm] + aldehydo-D-xylose [cytoplasm]. D-xylose transport via ABC system, periplasmatic, no gene assigned.
- Zinc [extracellular] ⇌ Zinc [periplasm]. Zinc diffusion extracellular to periplasm, no gene assigned.
- ATP [cytoplasm] + H2O [cytoplasm] + Zinc [periplasm] → ADP [cytoplasm] + H+ [cytoplasm] + phosphate [cytoplasm] + Zinc [cytoplasm]. zinc transport via ABC system, periplasmatic (EC 3.6.3.5), no gene assigned.